AGORA2 Stenotrophomonas maltophilia K279a: Nucleotide salvage pathway
Organism: Stenotrophomonas maltophilia K279a
4 reactions and 6 genes.

1. Adenine Phosphoribosyltransferase, EC 2.4.2.7, 2.4.2.8
   Adenine + 5-Phospho-alpha-D-ribose 1-diphosphate => AMP + Diphosphate  (cytosol)
   Genes: WP_005413028.1 or SMLT_RS09770
   Rhea 16612; KEGG R00190; MetaNetX MNXR95482

2. Guanine Phosphoribosyltransferase, EC 2.4.2.22, 2.4.2.7, 2.4.2.8
   Guanine + 5-Phospho-alpha-D-ribose 1-diphosphate => GMP + Diphosphate  (cytosol)
   Genes: SMLT_RS16855 or WP_012480969.1
   Rhea 25427; KEGG R01229; MetaNetX MNXR100409

3. Hypoxanthine Phosphoribosyltransferase (Hypoxanthine), EC 2.4.2.8
   Hypoxanthine + 5-Phospho-alpha-D-ribose 1-diphosphate => IMP + Diphosphate  (cytosol)
   Genes: SMLT_RS16855 or WP_012480969.1
   Rhea 17976; KEGG R01132; MetaNetX MNXR100752

4. uracil phosphoribosyltransferase, EC 2.4.2.9
   5-Phospho-alpha-D-ribose 1-diphosphate + uracil => Diphosphate + UMP  (cytosol)
   Genes: unknown gene and (SMLT_RS08785 or WP_005416149.1)
   KEGG R00966; MetaNetX MNXR105142

Genes: WP_005413028.1, SMLT_RS09770, SMLT_RS16855, WP_012480969.1, SMLT_RS08785, WP_005416149.1